A KEGG organism pathway
Organism: Lysinibacillus sp. SGAir0095 (Prokaryotes > Bacteria > Bacilli > Lysinibacillus)
The steps and any description are KEGG's general ones. This genome's genes are matched to them by orthology.

[Reactions]
D-Ornithine <=> 5-Amino-2-oxopentanoic acid. D-Ornithine + 2-Oxo acid <=> 5-Amino-2-oxopentanoic acid + D-Amino acid (R02459, EC 2.6.1.21). Catalysed by D-alanine transaminase: dat (C1N55_14390).
D-Arginine <=> 5-Guanidino-2-oxopentanoate. D-Arginine + 2-Oxo acid <=> 5-Guanidino-2-oxopentanoate + D-Amino acid (R02924, EC 2.6.1.21). Catalysed by D-alanine transaminase: dat.
L-Alanine <=> D-Alanine (R00401, EC 5.1.1.1). Catalysed by alanine racemase: alr (C1N55_18455).
D-Alanine <=> Pyruvate. D-Alanine + 2-Oxoglutarate <=> Pyruvate + D-Glutamate (R01148, EC 2.6.1.21). Catalysed by D-alanine transaminase: dat.
D-Alanine => D-Alanyl-D-alanine. ATP + 2 D-Alanine <=> ADP + Orthophosphate + D-Alanyl-D-alanine (R01150, EC 6.3.2.4). Catalysed by D-alanine-D-alanine ligase: C1N55_18495.
D-Alanine <=> Pyruvate. D-Amino acid + Pyruvate <=> 2-Oxo acid + D-Alanine (R01344, EC 2.6.1.21). Catalysed by D-alanine transaminase: dat.
L-Aspartate <=> D-Aspartate (R00491, EC 5.1.1.13). Catalysed by aspartate racemase: C1N55_17355.
D-Glutamine => D-Glutamate. D-Glutamine + H2O <=> D-Glutamate + Ammonia (R01579, EC 3.5.1.2). Catalysed by phosphoribosylformylglycinamidine synthase subunit PurQ / glutaminase: C1N55_17850.
D-Glutamate => UDP-N-acetylmuramoyl-L-alanyl-D-glutamate. ATP + UDP-N-acetylmuramoyl-L-alanine + D-Glutamate <=> ADP + Orthophosphate + UDP-N-acetylmuramoyl-L-alanyl-D-glutamate (R02783, EC 6.3.2.9). Catalysed by UDP-N-acetylmuramoylalanine--D-glutamate ligase: C1N55_05780.
N-Acetyl-D-glutamate <=> N-Acetyl-L-glutamate (R13097, EC 5.1.1.25). Catalysed by L-Ala-D/L-Glu epimerase / N-acetyl-D-glutamate racemase: C1N55_01400, C1N55_13140.
L-Glutamate <=> D-Glutamate (R00260, EC 5.1.1.3). Catalysed by glutamate racemase: C1N55_13710.
D-Serine <=> Pyruvate. D-Serine <=> Pyruvate + Ammonia (R00221, EC 4.3.1.18). Catalysed by D-serine dehydratase: C1N55_08590.
D-Phenylalanine <=> Phenylpyruvate. D-Phenylalanine + 2-Oxoglutarate <=> Phenylpyruvate + D-Glutamate (R01582, EC 2.6.1.21). Catalysed by D-alanine transaminase: dat.
LL-2,6-Diaminoheptanedioate <=> meso-2,6-Diaminoheptanedioate (R02735, EC 5.1.1.7). Catalysed by diaminopimelate epimerase: dapF (C1N55_09575).
meso-2,6-Diaminoheptanedioate => L-Lysine. meso-2,6-Diaminoheptanedioate <=> L-Lysine + CO2 (R00451, EC 4.1.1.20). Catalysed by diaminopimelate decarboxylase: lysA (C1N55_07805).
D-Lysine => 6-Amino-2-oxohexanoate. D-Lysine + 2-Oxo acid <=> 6-Amino-2-oxohexanoate + D-Amino acid (R02851, EC 2.6.1.21). Catalysed by D-alanine transaminase: dat.

Name of this pathway: D-Amino acid metabolism - Lysinibacillus sp. SGAir0095
KEGG pathway lyg00470
Class: Metabolism > Metabolism of other amino acids
